blankName (saracardoso/Metabolic_Models): Keratan sulfate degradation
Organism: Homo sapiens
76 reactions and 13 genes.

1. MAR07373, EC 3.2.1.51
   H2O + keratan sulfate I => 6-deoxy-L-galactose + keratan sulfate I, degradation product 1  (extracellular)
   Genes: FUCA2 or FUCA1
   MetaNetX MNXR99685 Closed in the default model.

2. MAR07375, EC 3.2.1.51
   H2O + keratan sulfate I => 6-deoxy-L-galactose + keratan sulfate I, degradation product 1  (lysosome)
   Genes: FUCA2 or FUCA1
   MetaNetX MNXR99685

3. MAR07376, EC 3.5.1.26
   H2O + keratan sulfate I, degradation product 1 => [protein]-L-asparagine + keratan sulfate I, degradation product 2  (lysosome)
   Genes: AGA
   MetaNetX MNXR100044

4. MAR07377, EC 3.2.1.96
   H2O + keratan sulfate I, degradation product 2 => keratan sulfate I, degradation product 3 + N-acetylglucosamine  (lysosome)
   Genes: ENGASE
   MetaNetX MNXR97921

5. MAR07378, EC 3.1.6.4, 3.2.1.18, 3.2.1.23, 3.4.16.5
   H2O + keratan sulfate I, degradation product 3 => keratan sulfate I, degradation product 4 + N-acetylneuraminate  (lysosome)
   Genes: CTSA and GALNS and GLB1 and NEU1
   MetaNetX MNXR104386

6. MAR07379, EC 3.1.6.4, 3.2.1.18, 3.2.1.23, 3.4.16.5
   H2O + keratan sulfate I, degradation product 4 => H+ + keratan sulfate I, degradation product 5 + sulfate  (lysosome)
   Genes: CTSA and GALNS and GLB1 and NEU1
   MetaNetX MNXR104209

7. MAR07380, EC 3.1.6.4, 3.2.1.18, 3.2.1.23, 3.4.16.5
   2 H2O + keratan sulfate I, degradation product 5 => 2 galactose + keratan sulfate I, degradation product 6  (lysosome)
   Genes: CTSA and GALNS and GLB1 and NEU1
   MetaNetX MNXR99946

8. MAR07381, EC 3.1.6.14
   H2O + keratan sulfate I, degradation product 6 => H+ + keratan sulfate I, degradation product 7 + sulfate  (lysosome)
   Genes: GNS
   MetaNetX MNXR104210

9. MAR07383, EC 3.2.1.52
   2 H2O + keratan sulfate I, degradation product 7 => keratan sulfate I, degradation product 8 + 2 N-acetylglucosamine  (lysosome)
   Genes: HEXB or HEXD or HEXA
   MetaNetX MNXR101809

10. MAR07384, EC 3.1.6.4, 3.2.1.18, 3.2.1.23, 3.4.16.5
   H2O + keratan sulfate I, degradation product 8 => galactose + keratan sulfate I, degradation product 9  (lysosome)
   Genes: CTSA and GALNS and GLB1 and NEU1
   MetaNetX MNXR99947

11. MAR07385, EC 3.1.6.14
   H2O + keratan sulfate I, degradation product 9 => H+ + keratan sulfate I, degradation product 10 + sulfate  (lysosome)
   Genes: GNS
   MetaNetX MNXR104211

12. MAR07386, EC 3.2.1.52
   H2O + keratan sulfate I, degradation product 10 => keratan sulfate I, degradation product 11 + N-acetylglucosamine  (lysosome)
   Genes: HEXB or HEXD or HEXA
   MetaNetX MNXR101810

13. MAR07388, EC 3.1.6.4, 3.2.1.18, 3.2.1.23, 3.4.16.5
   H2O + keratan sulfate I, degradation product 11 => galactose + keratan sulfate I, degradation product 12  (lysosome)
   Genes: CTSA and GALNS and GLB1 and NEU1
   MetaNetX MNXR99948

14. MAR07389, EC 3.1.6.14
   H2O + keratan sulfate I, degradation product 12 => H+ + keratan sulfate I, degradation product 13 + sulfate  (lysosome)
   Genes: GNS
   MetaNetX MNXR104212

15. MAR07390, EC 3.2.1.52
   H2O + keratan sulfate I, degradation product 13 => keratan sulfate I, degradation product 14 + N-acetylglucosamine  (lysosome)
   Genes: HEXB or HEXD or HEXA
   MetaNetX MNXR101811

16. MAR07392, EC 3.1.6.4, 3.2.1.18, 3.2.1.23, 3.4.16.5
   H2O + keratan sulfate I, degradation product 14 => galactose + keratan sulfate I, degradation product 15  (lysosome)
   Genes: CTSA and GALNS and GLB1 and NEU1
   MetaNetX MNXR99949

17. MAR07393, EC 3.1.6.14
   H2O + keratan sulfate I, degradation product 15 => H+ + keratan sulfate I, degradation product 16 + sulfate  (lysosome)
   Genes: GNS
   MetaNetX MNXR104213

18. MAR07394, EC 3.2.1.52
   H2O + keratan sulfate I, degradation product 16 => keratan sulfate I, degradation product 17 + N-acetylglucosamine  (lysosome)
   Genes: HEXB or HEXD or HEXA
   MetaNetX MNXR101812

19. MAR07396, EC 3.1.6.4, 3.2.1.18, 3.2.1.23, 3.4.16.5
   H2O + keratan sulfate I, degradation product 17 => galactose + keratan sulfate I, degradation product 18  (lysosome)
   Genes: CTSA and GALNS and GLB1 and NEU1
   MetaNetX MNXR99950

20. MAR07397, EC 3.1.6.14
   H2O + keratan sulfate I, degradation product 18 => H+ + keratan sulfate I, degradation product 19 + sulfate  (lysosome)
   Genes: GNS
   MetaNetX MNXR104214

21. MAR07399, EC 3.2.1.52
   H2O + keratan sulfate I, degradation product 19 => keratan sulfate I, degradation product 20 + N-acetylglucosamine  (lysosome)
   Genes: HEXB or HEXD or HEXA
   MetaNetX MNXR101813

22. MAR07400, EC 3.1.6.4, 3.2.1.18, 3.2.1.23, 3.4.16.5
   H2O + keratan sulfate I, degradation product 20 => galactose + keratan sulfate I, degradation product 21  (lysosome)
   Genes: CTSA and GALNS and GLB1 and NEU1
   MetaNetX MNXR99951

23. MAR07401, EC 3.1.6.14
   H2O + keratan sulfate I, degradation product 21 => H+ + keratan sulfate I, degradation product 22 + sulfate  (lysosome)
   Genes: GNS
   MetaNetX MNXR104215

24. MAR07402, EC 3.2.1.52
   H2O + keratan sulfate I, degradation product 22 => keratan sulfate I, degradation product 23 + N-acetylglucosamine  (lysosome)
   Genes: HEXB or HEXD or HEXA
   MetaNetX MNXR101814

25. MAR07404, EC 3.1.6.4, 3.2.1.18, 3.2.1.23, 3.4.16.5
   H2O + keratan sulfate I, degradation product 23 => galactose + keratan sulfate I, degradation product 24  (lysosome)
   Genes: CTSA and GALNS and GLB1 and NEU1
   MetaNetX MNXR99952

26. MAR07405, EC 3.1.6.14
   H2O + keratan sulfate I, degradation product 24 => H+ + keratan sulfate I, degradation product 25 + sulfate  (lysosome)
   Genes: GNS
   MetaNetX MNXR104216

27. MAR07406, EC 3.2.1.52
   H2O + keratan sulfate I, degradation product 25 => keratan sulfate I, degradation product 26 + N-acetylglucosamine  (lysosome)
   Genes: HEXB or HEXD or HEXA
   MetaNetX MNXR101815

28. MAR07408, EC 3.1.6.4, 3.2.1.18, 3.2.1.23, 3.4.16.5
   H2O + keratan sulfate I, degradation product 26 => galactose + keratan sulfate I, degradation product 27  (lysosome)
   Genes: CTSA and GALNS and GLB1 and NEU1
   MetaNetX MNXR99934

29. MAR07409, EC 3.1.6.14
   H2O + keratan sulfate I, degradation product 27 => H+ + keratan sulfate I, degradation product 28 + sulfate  (lysosome)
   Genes: GNS
   MetaNetX MNXR104217

30. MAR07410, EC 3.2.1.52
   H2O + keratan sulfate I, degradation product 28 => keratan sulfate I, degradation product 29 + N-acetylglucosamine  (lysosome)
   Genes: HEXB or HEXD or HEXA
   MetaNetX MNXR101816

31. MAR07412, EC 3.1.6.4, 3.2.1.18, 3.2.1.23, 3.4.16.5
   H2O + keratan sulfate I, degradation product 29 => galactose + keratan sulfate I, degradation product 30  (lysosome)
   Genes: CTSA and GALNS and GLB1 and NEU1
   MetaNetX MNXR99935

32. MAR07413, EC 3.1.6.14
   H2O + keratan sulfate I, degradation product 30 => H+ + keratan sulfate I, degradation product 31 + sulfate  (lysosome)
   Genes: GNS
   MetaNetX MNXR104218

33. MAR07414, EC 3.2.1.52
   H2O + keratan sulfate I, degradation product 31 => keratan sulfate I, degradation product 32 + N-acetylglucosamine  (lysosome)
   Genes: HEXB or HEXD or HEXA
   MetaNetX MNXR101817

34. MAR07416, EC 3.1.6.4, 3.2.1.18, 3.2.1.23, 3.4.16.5
   H2O + keratan sulfate I, degradation product 32 => galactose + keratan sulfate I, degradation product 33  (lysosome)
   Genes: CTSA and GALNS and GLB1 and NEU1
   MetaNetX MNXR99936

35. MAR07417, EC 3.1.6.14
   H2O + keratan sulfate I, degradation product 33 => H+ + keratan sulfate I, degradation product 34 + sulfate  (lysosome)
   Genes: GNS
   MetaNetX MNXR104220

36. MAR07419, EC 3.2.1.52
   H2O + keratan sulfate I, degradation product 34 => keratan sulfate I, degradation product 35 + N-acetylglucosamine  (lysosome)
   Genes: HEXB or HEXD or HEXA
   MetaNetX MNXR101818

37. MAR07420, EC 3.1.6.4, 3.2.1.18, 3.2.1.23, 3.4.16.5
   H2O + keratan sulfate I, degradation product 35 => galactose + keratan sulfate I, degradation product 36  (lysosome)
   Genes: CTSA and GALNS and GLB1 and NEU1
   MetaNetX MNXR99937

38. MAR07421, EC 3.1.6.14
   H2O + keratan sulfate I, degradation product 36 => H+ + keratan sulfate I, degradation product 37 + sulfate  (lysosome)
   Genes: GNS
   MetaNetX MNXR104221

39. MAR07422, EC 3.2.1.52
   H2O + keratan sulfate I, degradation product 37 => keratan sulfate I, degradation product 38 + N-acetylglucosamine  (lysosome)
   Genes: HEXB or HEXD or HEXA
   MetaNetX MNXR101820

40. MAR07424, EC 3.1.6.4, 3.2.1.18, 3.2.1.23, 3.4.16.5
   H2O + keratan sulfate I, degradation product 38 => galactose + keratan sulfate I, degradation product 39  (lysosome)
   Genes: CTSA and GALNS and GLB1 and NEU1
   MetaNetX MNXR99938

41. MAR07425, EC 3.2.1.52
   H2O + keratan sulfate I, degradation product 39 => keratan sulfate I, degradation product 40 + N-acetylglucosamine  (lysosome)
   Genes: HEXB or HEXD or HEXA
   MetaNetX MNXR101821

42. MAR07426, EC 3.1.6.4, 3.2.1.18, 3.2.1.23, 3.4.16.5
   H2O + keratan sulfate I, degradation product 40 => galactose + keratan sulfate I, degradation product 41  (lysosome)
   Genes: CTSA and GALNS and GLB1 and NEU1
   MetaNetX MNXR99939

43. MAR07427, EC 3.2.1.52
   H2O + keratan sulfate I, degradation product 41 => (alpha-D-mannosyl)2-beta-D-mannosyl-N-acetylglucosamine + N-acetylglucosamine  (lysosome)
   Genes: HEXB or HEXD or HEXA
   MetaNetX MNXR101822

44. MAR07423, EC 3.2.1.52
   2 H2O + keratan sulfate I, degradation product 36 => H+ + keratan sulfate I, degradation product 38 + N-acetylglucosamine + sulfate  (lysosome)
   Genes: HEXB or HEXD or HEXA
   MetaNetX MNXR101845

45. MAR07418, EC 3.2.1.52
   2 H2O + keratan sulfate I, degradation product 33 => H+ + keratan sulfate I, degradation product 35 + N-acetylglucosamine + sulfate  (lysosome)
   Genes: HEXB or HEXD or HEXA
   MetaNetX MNXR101844

46. MAR07415, EC 3.2.1.52
   2 H2O + keratan sulfate I, degradation product 30 => H+ + keratan sulfate I, degradation product 32 + N-acetylglucosamine + sulfate  (lysosome)
   Genes: HEXB or HEXD or HEXA
   MetaNetX MNXR101843

47. MAR07411, EC 3.2.1.52
   2 H2O + keratan sulfate I, degradation product 27 => H+ + keratan sulfate I, degradation product 29 + N-acetylglucosamine + sulfate  (lysosome)
   Genes: HEXB or HEXD or HEXA
   MetaNetX MNXR101842

48. MAR07407, EC 3.2.1.52
   2 H2O + keratan sulfate I, degradation product 24 => H+ + keratan sulfate I, degradation product 26 + N-acetylglucosamine + sulfate  (lysosome)
   Genes: HEXB or HEXD or HEXA
   MetaNetX MNXR101841

49. MAR07403, EC 3.2.1.52
   2 H2O + keratan sulfate I, degradation product 21 => H+ + keratan sulfate I, degradation product 23 + N-acetylglucosamine + sulfate  (lysosome)
   Genes: HEXB or HEXD or HEXA
   MetaNetX MNXR101840

50. MAR07398, EC 3.2.1.52
   2 H2O + keratan sulfate I, degradation product 18 => H+ + keratan sulfate I, degradation product 20 + N-acetylglucosamine + sulfate  (lysosome)
   Genes: HEXB or HEXD or HEXA
   MetaNetX MNXR101839

51. MAR07395, EC 3.2.1.52
   2 H2O + keratan sulfate I, degradation product 15 => H+ + keratan sulfate I, degradation product 17 + N-acetylglucosamine + sulfate  (lysosome)
   Genes: HEXB or HEXD or HEXA
   MetaNetX MNXR101838

52. MAR07391, EC 3.2.1.52
   2 H2O + keratan sulfate I, degradation product 12 => H+ + keratan sulfate I, degradation product 14 + N-acetylglucosamine + sulfate  (lysosome)
   Genes: HEXB or HEXD or HEXA
   MetaNetX MNXR101837

53. MAR07387, EC 3.2.1.52
   2 H2O + keratan sulfate I, degradation product 9 => H+ + keratan sulfate I, degradation product 11 + N-acetylglucosamine + sulfate  (lysosome)
   Genes: HEXB or HEXD or HEXA
   MetaNetX MNXR101836

54. MAR07382, EC 3.2.1.52
   3 H2O + keratan sulfate I, degradation product 6 => H+ + keratan sulfate I, degradation product 8 + 2 N-acetylglucosamine + sulfate  (lysosome)
   Genes: HEXB or HEXD or HEXA
   MetaNetX MNXR101857

55. MAR07455, EC 3.1.6.4, 3.2.1.18, 3.2.1.23, 3.4.16.5
   H2O + keratan sulfate II (core 2-linked) => keratan sulfate II (core 2-linked), degradation product 1 + N-acetylneuraminate  (lysosome)
   Genes: CTSA and GALNS and GLB1 and NEU1
   MetaNetX MNXR104387

56. MAR07456, EC 3.1.6.4, 3.2.1.18, 3.2.1.23, 3.4.16.5
   H2O + keratan sulfate II (core 2-linked), degradation product 1 => H+ + keratan sulfate II (core 2-linked), degradation product 2 + sulfate  (lysosome)
   Genes: CTSA and GALNS and GLB1 and NEU1
   MetaNetX MNXR104222

57. MAR07457, EC 3.1.6.4, 3.2.1.18, 3.2.1.23, 3.4.16.5
   2 H2O + keratan sulfate II (core 2-linked), degradation product 2 => 2 galactose + keratan sulfate II (core 2-linked), degradation product 3  (lysosome)
   Genes: CTSA and GALNS and GLB1 and NEU1
   MetaNetX MNXR99940

58. MAR07458, EC 3.1.6.14
   H2O + keratan sulfate II (core 2-linked), degradation product 3 => H+ + keratan sulfate II (core 2-linked), degradation product 4 + sulfate  (lysosome)
   Genes: GNS
   MetaNetX MNXR104223

59. MAR07460, EC 3.2.1.52
   H2O + keratan sulfate II (core 2-linked), degradation product 4 => keratan sulfate II (core 2-linked), degradation product 5 + N-acetylglucosamine  (lysosome)
   Genes: HEXB or HEXD or HEXA
   MetaNetX MNXR101823

60. MAR07461, EC 3.1.6.4, 3.2.1.18, 3.2.1.23, 3.4.16.5
   H2O + keratan sulfate II (core 2-linked), degradation product 5 => galactose + keratan sulfate II (core 2-linked), degradation product 6  (lysosome)
   Genes: CTSA and GALNS and GLB1 and NEU1
   MetaNetX MNXR99941

61. MAR07462, EC 3.2.1.52
   2 H2O + keratan sulfate II (core 2-linked), degradation product 6 => H+ + keratan sulfate II (core 2-linked), degradation product 8 + N-acetylglucosamine + sulfate  (lysosome)
   Genes: HEXB or HEXD or HEXA
   MetaNetX MNXR101848

62. MAR07465, EC 3.1.6.4, 3.2.1.18, 3.2.1.23, 3.4.16.5
   H2O + keratan sulfate II (core 2-linked), degradation product 8 => galactose + keratan sulfate II (core 2-linked), degradation product 9  (lysosome)
   Genes: CTSA and GALNS and GLB1 and NEU1
   MetaNetX MNXR99942

63. MAR07466, EC 3.2.1.52
   H2O + keratan sulfate II (core 2-linked), degradation product 9 => F1alpha + N-acetylglucosamine  (lysosome)
   Genes: HEXB or HEXD or HEXA
   MetaNetX MNXR101825

64. MAR07467, EC 3.1.6.4, 3.2.1.18, 3.2.1.23, 3.4.16.5
   F1alpha + H2O => core 6 + galactose  (lysosome)
   Genes: CTSA and GALNS and GLB1 and NEU1
   MetaNetX MNXR99943

65. MAR07468
   core 6 + H2O => N-acetylglucosamine + Tn-antigen  (lysosome)
   MetaNetX MNXR101903

66. MAR07469, EC 3.2.1.49
   H+ + Tn-antigen + UDP => [protein]-L-serine + UDP-N-acetyl-D-galactosamine  (lysosome)
   Genes: NAGA
   MetaNetX MNXR100001

67. N-Acetylgalactosaminidase, Alpha-, EC 3.2.1.49
   H+ + Tn-antigen + UDP => UDP-N-acetyl-D-galactosamine + Protein-Linked Serine Or Threonine Residue (O-Glycosylation Site)  (lysosome)
   Genes: NAGA
   Evidence: PMID 2174888, 2551294
   MetaNetX MNXR100001 Closed in the default model.

68. MAR07463, EC 3.1.6.14
   H2O + keratan sulfate II (core 2-linked), degradation product 6 => H+ + keratan sulfate II (core 2-linked), degradation product 7 + sulfate  (lysosome)
   Genes: GNS
   MetaNetX MNXR104224

69. MAR07464, EC 3.2.1.52
   H2O + keratan sulfate II (core 2-linked), degradation product 7 => keratan sulfate II (core 2-linked), degradation product 8 + N-acetylglucosamine  (lysosome)
   Genes: HEXB or HEXD or HEXA
   MetaNetX MNXR101824

70. MAR07459, EC 3.2.1.52
   2 H2O + keratan sulfate II (core 2-linked), degradation product 3 => H+ + keratan sulfate II (core 2-linked), degradation product 5 + N-acetylglucosamine + sulfate  (lysosome)
   Genes: HEXB or HEXD or HEXA
   MetaNetX MNXR101847

71. MAR07484, EC 3.1.6.4, 3.2.1.18, 3.2.1.23, 3.4.16.5
   H2O + keratan sulfate II (core 4-linked) => keratan sulfate II (core 4-linked), degradation product 1 + N-acetylneuraminate  (lysosome)
   Genes: CTSA and GALNS and GLB1 and NEU1
   MetaNetX MNXR104388

72. MAR07485, EC 3.1.6.4, 3.2.1.18, 3.2.1.23, 3.4.16.5
   H2O + keratan sulfate II (core 4-linked), degradation product 1 => H+ + keratan sulfate II (core 4-linked), degradation product 2 + sulfate  (lysosome)
   Genes: CTSA and GALNS and GLB1 and NEU1
   MetaNetX MNXR104225

73. MAR07486, EC 3.1.6.4, 3.2.1.18, 3.2.1.23, 3.4.16.5
   2 H2O + keratan sulfate II (core 4-linked), degradation product 2 => 2 galactose + keratan sulfate II (core 4-linked), degradation product 3  (lysosome)
   Genes: CTSA and GALNS and GLB1 and NEU1
   MetaNetX MNXR99945

74. MAR07487, EC 3.1.6.14
   H2O + keratan sulfate II (core 4-linked), degradation product 3 => H+ + keratan sulfate II (core 4-linked), degradation product 4 + sulfate  (lysosome)
   Genes: GNS
   MetaNetX MNXR104226

75. MAR07489, EC 3.2.1.52
   2 H2O + keratan sulfate II (core 4-linked), degradation product 4 => keratan sulfate II (core 2-linked), degradation product 5 + 2 N-acetylglucosamine  (lysosome)
   Genes: HEXB or HEXD or HEXA
   MetaNetX MNXR101826

76. MAR07488, EC 3.2.1.52
   3 H2O + keratan sulfate II (core 4-linked), degradation product 3 => H+ + keratan sulfate II (core 2-linked), degradation product 5 + 2 N-acetylglucosamine + sulfate  (lysosome)
   Genes: HEXB or HEXD or HEXA
   MetaNetX MNXR101849

Genes: FUCA2, FUCA1, AGA, ENGASE, CTSA, GALNS, GLB1, NEU1, GNS, HEXB, HEXD, HEXA, NAGA